A KEGG organism pathway
Organism: Bacillus sp. 1s-1 (Prokaryotes > Bacteria > Bacilli > Bacillus)
Genes are placed on KEGG's reference pathway by orthology. The organism may not use every step.
Only part of this genome's gene assignments is listed here.

Reaction sequence 1 (genes listed for only part of it)
Step 1: GMP => Guanosine. Reaction R01227.
Step 2: Guanosine <=> Guanine. Guanosine + Orthophosphate <=> Guanine + alpha-D-Ribose 1-phosphate (R02147, EC 2.4.2.1). Catalysed by purine-nucleoside phosphorylase: deoD (CJO35_11365).
Step 3: Guanine => Xanthine. Guanine + H2O <=> Xanthine + Ammonia (R01676, EC 3.5.4.3). Catalysed by guanine deaminase: CJO35_07235.
Step 4: Xanthine => Urate. Reaction R02103 or R02107.

Further reactions
- Inosine <=> Hypoxanthine. Inosine + Orthophosphate <=> Hypoxanthine + alpha-D-Ribose 1-phosphate (R01863, EC 2.4.2.1). Catalysed by purine-nucleoside phosphorylase: deoD.
- Adenine <=> AMP. AMP + Diphosphate <=> Adenine + 5-Phospho-alpha-D-ribose 1-diphosphate (R00190, EC 2.4.2.7). Catalysed by adenine phosphoribosyltransferase: CJO35_14395.
- Hypoxanthine => IMP. IMP + Diphosphate <=> Hypoxanthine + 5-Phospho-alpha-D-ribose 1-diphosphate (R01132, EC 2.4.2.8). Catalysed by hypoxanthine phosphoribosyltransferase: hpt (CJO35_00430).
- GMP => IMP. IMP + Ammonia + NADP+ <=> GMP + NADPH + H+ (R01134, EC 1.7.1.7). Catalysed by GMP reductase: guaC (CJO35_06135).
- Deoxyguanosine <=> Guanine. Deoxyguanosine + Orthophosphate <=> Guanine + 2-Deoxy-D-ribose 1-phosphate (R01969, EC 2.4.2.1). Catalysed by purine-nucleoside phosphorylase: deoD.
- Guanine => GMP. GMP + Diphosphate <=> Guanine + 5-Phospho-alpha-D-ribose 1-diphosphate (R01229, EC 2.4.2.22, 2.4.2.8). Catalysed by hypoxanthine phosphoribosyltransferase: hpt; xanthine phosphoribosyltransferase: xpt (CJO35_11700).
- Uridine <=> Uracil. Uridine + Orthophosphate <=> Uracil + alpha-D-Ribose 1-phosphate (R01876, EC 2.4.2.2). Catalysed by pyrimidine-nucleoside phosphorylase: deoA (CJO35_20975).
- CMP <=> CDP. ATP + CMP <=> ADP + CDP (R00512, EC 2.7.4.25). Catalysed by CMP/dCMP kinase: CJO35_12110.
- Cytidine => Uridine. Cytidine + H2O <=> Uridine + Ammonia (R01878, EC 3.5.4.5). Catalysed by cytidine deaminase: CJO35_13540.
- Cytidine <=> Cytosine. Cytidine + Orthophosphate <=> Cytosine + alpha-D-Ribose 1-phosphate (R02296, EC 2.4.2.2). Catalysed by pyrimidine-nucleoside phosphorylase: deoA.
- dCMP <=> dCDP. ATP + dCMP <=> ADP + dCDP (R01665, EC 2.7.4.25). Catalysed by CMP/dCMP kinase: CJO35_12110.
- Deoxycytidine => Deoxyuridine. Deoxycytidine + H2O <=> Deoxyuridine + Ammonia (R02485, EC 3.5.4.5). Catalysed by cytidine deaminase: CJO35_13540.
- Thymidine <=> Thymine. Thymidine + Orthophosphate <=> Thymine + 2-Deoxy-D-ribose 1-phosphate (R01570, EC 2.4.2.2). Catalysed by pyrimidine-nucleoside phosphorylase: deoA.
- dTTP => dTMP. dTTP + H2O <=> dTMP + Diphosphate (R11323, EC 3.6.1.-). Catalysed by nucleoside triphosphate pyrophosphatase: CJO35_14625.
- Adenosine <=> Adenine. Adenosine + Orthophosphate <=> Adenine + alpha-D-Ribose 1-phosphate (R01561, EC 2.4.2.1). Catalysed by purine-nucleoside phosphorylase: deoD.
- Xanthine => Xanthosine 5'-phosphate. Xanthosine 5'-phosphate + Diphosphate <=> Xanthine + 5-Phospho-alpha-D-ribose 1-diphosphate (R02142, EC 2.4.2.22, 2.4.2.8). Catalysed by hypoxanthine phosphoribosyltransferase: hpt; xanthine phosphoribosyltransferase: xpt.
- Xanthosine <=> Xanthine. Xanthosine + Orthophosphate <=> Xanthine + alpha-D-Ribose 1-phosphate (R02297, EC 2.4.2.1). Catalysed by purine-nucleoside phosphorylase: deoD.
- ATP => dATP. ATP + Formate <=> dATP + CO2 + H2O (R11634, EC 1.1.98.6). Catalysed by ribonucleoside-triphosphate reductase (formate): nrdD (CJO35_19005).
- GTP => dGTP. GTP + Formate <=> dGTP + CO2 + H2O (R11633, EC 1.1.98.6). Catalysed by ribonucleoside-triphosphate reductase (formate): nrdD.
- UTP => UMP. UTP + H2O <=> UMP + Diphosphate (R00662, EC 3.6.1.-). Catalysed by nucleoside triphosphate pyrophosphatase: CJO35_14625.
- UTP => dUTP. UTP + Formate <=> dUTP + CO2 + H2O (R11635, EC 1.1.98.6). Catalysed by ribonucleoside-triphosphate reductase (formate): nrdD.
- CTP => CMP. CTP + H2O <=> CMP + Diphosphate (R00515, EC 3.6.1.-). Catalysed by nucleoside triphosphate pyrophosphatase: CJO35_14625.
- CTP => dCTP. CTP + Formate <=> dCTP + CO2 + H2O (R11636, EC 1.1.98.6). Catalysed by ribonucleoside-triphosphate reductase (formate): nrdD.
- Deoxyinosine <=> Hypoxanthine. Deoxyinosine + Orthophosphate <=> Hypoxanthine + 2-Deoxy-D-ribose 1-phosphate (R02748, EC 2.4.2.1). Catalysed by purine-nucleoside phosphorylase: deoD.
- Deoxyadenosine <=> Adenine. Deoxyadenosine + Orthophosphate <=> Adenine + 2-Deoxy-D-ribose 1-phosphate (R02557, EC 2.4.2.1). Catalysed by purine-nucleoside phosphorylase: deoD.

The pathway described above: Nucleotide metabolism - Bacillus sp. 1s-1
KEGG pathway bacj01232
Class: Pathway map
